Vitamin B2 metabolism in Staphylococcus vitulinus F1028
Subsystem of AGORA 1.03 Staphylococcus vitulinus F1028, a genome-scale metabolic model of Staphylococcus vitulinus F1028. It holds 11 reactions and 10 genes.

1. 3,4-Dihydroxy-2-butanone-4-phosphate synthase, EC 4.1.99.12
   D-ribulose 5-phosphate(2-) -> 3,4-dihydroxy-2-butanone 4-phosphate + Formate + H+  (cytosol)
   Genes: g.25042.CDS.1600 and g.25042.CDS.1600

2. riboflavin synthase, EC 2.5.1.78, 2.5.1.9
   4-(1-D-Ribitylamino)-5-aminouracil + 3,4-dihydroxy-2-butanone 4-phosphate -> 6,7-Dimethyl-8-(1-D-ribityl)lumazine + 2 H2O + phosphate  (cytosol)
   Genes: g.25042.CDS.1773

3. riboflavin synthase, EC 2.5.1.9
   2 6,7-Dimethyl-8-(1-D-ribityl)lumazine -> 4-(1-D-Ribitylamino)-5-aminouracil + Riboflavin  (cytosol)
   Genes: g.25042.CDS.1638

4. flavin reductase (NAD), EC 1.5.1.36, 1.5.1.41
   H+ + NADH + Riboflavin -> NAD+ + Reduced riboflavin  (cytosol)
   Genes: g.25042.CDS.1459

5. Riboflavin Kinase, EC 2.7.1.26
   ATP + Riboflavin -> ADP + FMN + H+  (cytosol)
   Genes: g.25042.CDS.115 and g.25042.CDS.115

6. FMN Adenylyltransferase, EC 2.7.7.2
   ATP + FMN + H+ -> FAD + Diphosphate  (cytosol)
   Genes: g.25042.CDS.115 and g.25042.CDS.115

7. Ferroxidase, EC 1.16.3.1
   4 Fe2+ + 4 H+ + O2 -> 4 Fe3+ + 2 H2O  (cytosol)
   Genes: g.25042.CDS.1814

8. GTP cyclohydrolase II
   GTP + 3 H2O -> 2,5-Diamino-6-hydroxy-4-(5-phosphoribosylamino)-pyrimidine + Formate + 2 H+ + Diphosphate  (cytosol)
   Genes: g.25042.CDS.1600

9. diaminohydroxyphosphoribosylaminopyrimidine deaminase
   2,5-Diamino-6-hydroxy-4-(5-phosphoribosylamino)-pyrimidine + H2O + H+ -> 5-Amino-6-(5-phosphoribosylamino)uracil + Ammonium  (cytosol)
   Genes: g.25042.CDS.1075 and g.25042.CDS.1075

10. 5-amino-6-(5-phosphoribosylamino)uracil reductase, EC 1.1.1.193
   5-Amino-6-(5-phosphoribosylamino)uracil + H+ + NADPH -> 5-Amino-6-(5-phosphoribitylamino)uracil + NADP+  (cytosol)
   Genes: g.25042.CDS.1075 or g.25042.CDS.1075

11. GTP diphosphokinase, EC 2.7.6.5
   ATP + GTP -> AMP + Guanosine 3-diphosphate 5-triphosphate + H+  (cytosol)
   Genes: g.25042.CDS.322 or (g.25042.CDS.2096 or g.25042.CDS.1526)

Genes: g.25042.CDS.1075, g.25042.CDS.1600, g.25042.CDS.1814, g.25042.CDS.1459, g.25042.CDS.115, g.25042.CDS.322, g.25042.CDS.2096, g.25042.CDS.1526, g.25042.CDS.1773, g.25042.CDS.1638